alpha-Linolenic acid metabolism in Helicobacter pylori (strain Sat464)
Subsystem of Path2Models BMID000000142474, a genome-scale metabolic model of Helicobacter pylori (strain Sat464). It holds 2 reactions and 1 gene.
The model assigns no subsystems; reactions are grouped by the KEGG pathway of their KEGG reaction, so a group may be only a fragment of its pathway. Arrows are two-way because the pipeline did not curate directions.

- alpha-linolenate + 1-acylglycerophosphocholine ⇌ a 1,2-diacyl-sn-glycero-3-phosphocholine + H2O in the intracellular. R07859 (EC 3.1.1.4), encoded by HPSAT_04265.
- 2-acylglycerophosphocholine + alpha-linolenate ⇌ a 1,2-diacyl-sn-glycero-3-phosphocholine + H2O in the intracellular. R07860 (EC 3.1.1.32), encoded by HPSAT_04265.